Gut microbiome atlas model msp_0893: Histidine metabolism
Organism: Faecalibacterium prausnitzii 2 (metagenomic species pangenome msp_0893)
9 reactions.
The model file names no subsystems; reactions are grouped by the subsystem or pathway that their identifiers have in BiGG, VMH, KEGG or MetaCyc, so a group may be only a fragment of its pathway.

- ATP + PRPP → PPi + Phosphoribosyl-ATP in the cytosol. 1-(5-Phospho-D-ribosyl)-ATP:pyrophosphate phosphoribosyl-transferase (EC 2.4.2.17), no gene assigned.
- H2O + Phosphoribosyl-ATP → PPi + Phosphoribosyl-AMP in the cytosol. Phosphoribosyl-ATP pyrophosphohydrolase (EC 3.6.1.31), no gene assigned.
- H2O + Phosphoribosyl-AMP ⇌ phosphoribosylformiminoaicar-phosphate in the cytosol. 1-(5-phospho-D-ribosyl)-AMP 1,6-hydrolase (EC 3.5.4.19), no gene assigned.
- phosphoribosylformiminoaicar-phosphate ⇌ phosphoribulosylformimino-AICAR-phosphate in the cytosol. N-(5'-Phospho-D-ribosylformimino)-5-amino-1- (EC 5.3.1.16), no gene assigned.
- L-Glutamine + phosphoribulosylformimino-AICAR-phosphate → L-Glutamate + H+ + D-erythro-imidazol-glycerol-phosphate + AICAR in the cytosol. Imidazole-glycerol-3-phosphate synthase (EC 2.4.2.-, 4.1.3.-, 4.3.2.10), no gene assigned.
- L-Glutamate + 5-Formiminotetrahydrofolate ⇌ Tetrahydrofolate + N-Formimino-L-glutamate in the cytosol. 5-Formiminotetrahydrofolate:L-glutamate N-formiminotransferase (EC 2.1.2.5), no gene assigned.
- 2-Oxoglutarate + L-histidinol-phosphate ⇌ L-Glutamate + imidazole acetol-phosphate in the cytosol. 5-Amino-2-oxopentanoate:2-oxoglutarate aminotransferase (EC 2.6.1.9), no gene assigned.
- D-erythro-imidazol-glycerol-phosphate → H2O + imidazole acetol-phosphate in the cytosol. D-erythro-1-(Imidazol-4-yl)glycerol 3-phosphate hydro-lyase (EC 4.2.1.19), no gene assigned.
- H2O + L-histidinol-phosphate → Phosphate + H+ + L-Histidinol in the cytosol. L-Histidinol-phosphate phosphohydrolase (EC 3.1.3.15), no gene assigned.